# 2-Oxocarboxylic acid metabolism - Lactobacillus gallinarum
KEGG pathway lgl01210
Organism: Lactobacillus gallinarum (Prokaryotes > Bacteria > Bacilli > Lactobacillus)
Derived from the reference map by orthology, which does not show that the pathway is active here.
Class: Pathway map

[Reactions]
  3-Methyl-2-oxobutanoic acid <=> L-Valine. L-Valine + 2-Oxoglutarate <=> 3-Methyl-2-oxobutanoic acid + L-Glutamate (R01214, EC 2.6.1.42). Catalysed by branched-chain amino acid aminotransferase: AO203_10385.
  (S)-3-Methyl-2-oxopentanoic acid <=> L-Isoleucine. L-Isoleucine + 2-Oxoglutarate <=> (S)-3-Methyl-2-oxopentanoic acid + L-Glutamate (R02199, EC 2.6.1.42). Catalysed by branched-chain amino acid aminotransferase: AO203_10385.
  L-Aspartate => 4-Phospho-L-aspartate. ATP + L-Aspartate <=> ADP + 4-Phospho-L-aspartate (R00480, EC 2.7.2.4). Catalysed by aspartate kinase: AO203_07240, AO203_09805.
  4-Phospho-L-aspartate => L-Aspartate 4-semialdehyde. L-Aspartate 4-semialdehyde + Orthophosphate + NADP+ <=> 4-Phospho-L-aspartate + NADPH + H+ (R02291, EC 1.2.1.11). Catalysed by aspartate-semialdehyde dehydrogenase: AO203_07275.
  2-Oxobutanoate <=> (S)-2-Aminobutanoate. (S)-2-Aminobutanoate + 2-Oxoglutarate <=> 2-Oxobutanoate + L-Glutamate (R10991, EC 2.6.1.42). Catalysed by branched-chain amino acid aminotransferase: AO203_10385.
  4-Methyl-2-oxopentanoate <=> L-Leucine. L-Leucine + 2-Oxoglutarate <=> 4-Methyl-2-oxopentanoate + L-Glutamate (R01090, EC 2.6.1.42). Catalysed by branched-chain amino acid aminotransferase: AO203_10385.
  Links 2-Oxo-5-methylthiopentanoic acid and Homomethionine. 2-Oxo-5-methylthiopentanoic acid + L-Amino acid <=> Homomethionine + 2-Oxo acid (R08622, EC 2.6.1.-). Catalysed by branched-chain amino acid aminotransferase: AO203_10385.
  Links 2-Oxo-6-methylthiohexanoic acid and Dihomomethionine. 2-Oxo-6-methylthiohexanoic acid + L-Amino acid <=> Dihomomethionine + 2-Oxo acid (R08626, EC 2.6.1.-). Catalysed by branched-chain amino acid aminotransferase: AO203_10385.
